Tyrosine metabolism in an organism or community that the file does not name
Subsystem of SRR9220051.asm1 (Gibbons-Lab/2021_microbiome_course_data), a genome-scale metabolic model of an organism or community that the file does not name. It holds 5 reactions and 3 genes.
The model file names no subsystems; reactions are grouped by the subsystem or pathway that their identifiers have in BiGG, VMH, KEGG or MetaCyc, so a group may be only a fragment of its pathway.

reaction | equation | compartment | EC | gene rule | PMID
Homogentisateoxygen 1 2 oxidoreductase  decyclizing | Homogentisate + O2 => 4 Maleylacetoacetate + H+ | cytosol | 1.13.11.5 | - | -
Maleylacetoacetate isomerase | 4 Maleylacetoacetate => 4 Fumarylacetoacetate | cytosol | 5.2.1.2 | k141_190_3 | -
Fumarylacetoacetase | 4 Fumarylacetoacetate + H2O => Acetoacetate + Fumarate + H+ | cytosol | 3.7.1.2 | - | -
2-hydroxyhepta-2,4-diene-1,7-dioate isomerase | 2-Hydroxyhepta-2-4-dienedioate <=> 2-Oxohept-3-ene-1,7-dioate | cytosol | - | k141_22_11 | -
2-oxo-hept-3-ene-1,7-dioate hydratase | 2-Oxohept-3-ene-1,7-dioate + H2O => 2,4-Dihydroxyhept-2-enedioate | cytosol | 4.2.1.- | k141_238_9 | -

Genes: k141_22_11, k141_190_3, k141_238_9